Ether lipid metabolism in Pseudomonas fulva (strain 12-X)
Subsystem of Path2Models BMID000000141658, a genome-scale metabolic model of Pseudomonas fulva (strain 12-X). It holds 1 reaction and 1 gene.
The model assigns no subsystems; reactions are grouped by the KEGG pathway of their KEGG reaction, so a group may be only a fragment of its pathway. Arrows are two-way because the pipeline did not curate directions.

1. 1-Alkyl-2-acetyl-sn-glycero-3-phosphocholine acetohydrolase (MNXR6275_i), EC 3.1.1.47
   H(+) + 1-alkyl-sn-glycero-3-phosphocholine + acetate <-> 1-alkyl-2-acetyl-sn-glycero-3-phosphocholine + H2O  (intracellular)
   Genes: MetaCyc_GHQV_4480_MONOMER